One subsystem of IJN1463EXP_duplicated (brsynth/damn_library), a genome-scale metabolic model of Pseudomonas putida KT2440: 299 reactions and 38 genes (part 2 of 2).
The model file names no subsystems; reactions are grouped by the subsystem or pathway that their identifiers have in BiGG, VMH, KEGG or MetaCyc, so a group may be only a fragment of its pathway.

149. R 3 Hydroxy acid transport diffusion C100  extracellular to periplasm
   3 hydroxydecanoic acid [extracellular space] -> 3 hydroxydecanoic acid [periplasm]

150. R 3 Hydroxy acid transport diffusion C101  extracellular to periplasm
   3 Hydroxy 4Z decenic acid [periplasm] -> 3 Hydroxy 4Z decenic acid [extracellular space]

151. R 3 Hydroxy acid transport diffusion C101  extracellular to periplasm
   3 Hydroxy 4Z decenic acid [extracellular space] -> 3 Hydroxy 4Z decenic acid [periplasm]

152. R 3 Hydroxy acid transport diffusion C120  extracellular to periplasm
   3 Hydroxydodecanoic acid [periplasm] -> 3 Hydroxydodecanoic acid [extracellular space]

153. R 3 Hydroxy acid transport diffusion C120  extracellular to periplasm
   3 Hydroxydodecanoic acid [extracellular space] -> 3 Hydroxydodecanoic acid [periplasm]

154. R 3 Hydroxy acid transport diffusion C121d6  extracellular to periplasm
   3 Hydroxydodecanoic 6 en acid [periplasm] -> 3 Hydroxydodecanoic 6 en acid [extracellular space]

155. R 3 Hydroxy acid transport diffusion C121d6  extracellular to periplasm
   3 Hydroxydodecanoic 6 en acid [extracellular space] -> 3 Hydroxydodecanoic 6 en acid [periplasm]

156. R 3 Hydroxy acid transport diffusion C121  extracellularperiplasm
   3 Hydroxydodecanoic 5 en acid [periplasm] -> 3 Hydroxydodecanoic 5 en acid [extracellular space]

157. R 3 Hydroxy acid transport diffusion C121  extracellularperiplasm
   3 Hydroxydodecanoic 5 en acid [extracellular space] -> 3 Hydroxydodecanoic 5 en acid [periplasm]

158. R 3 Hydroxy acid transport diffusion C140  extracellularperiplasm
   3 Hydroxytetradecanoic acid [periplasm] -> 3 Hydroxytetradecanoic acid [extracellular space]

159. R 3 Hydroxy acid transport diffusion C140  extracellularperiplasm
   3 Hydroxytetradecanoic acid [extracellular space] -> 3 Hydroxytetradecanoic acid [periplasm]

160. R 3 Hydroxy acid transport diffusion C141d5 extracellularperiplasm
   3 hydroxy 5Z tetradecenic acid [periplasm] -> 3 hydroxy 5Z tetradecenic acid [extracellular space]

161. R 3 Hydroxy acid transport diffusion C141d5 extracellularperiplasm
   3 hydroxy 5Z tetradecenic acid [extracellular space] -> 3 hydroxy 5Z tetradecenic acid [periplasm]

162. R 3 Hydroxy acid transport diffusion C141  extracellularperiplasm
   3 hydroxy cis myristol 7 en [periplasm] -> 3 hydroxy cis myristol 7 en [extracellular space]

163. R 3 Hydroxy acid transport diffusion C141  extracellularperiplasm
   3 hydroxy cis myristol 7 en [extracellular space] -> 3 hydroxy cis myristol 7 en [periplasm]

164. R 3 Hydroxy acid transport diffusion C142  extracellularperiplasm
   3 hydroxy 5Z 8Z tetradecedienic acid [periplasm] -> 3 hydroxy 5Z 8Z tetradecedienic acid [extracellular space]

165. R 3 Hydroxy acid transport diffusion C142  extracellularperiplasm
   3 hydroxy 5Z 8Z tetradecedienic acid [extracellular space] -> 3 hydroxy 5Z 8Z tetradecedienic acid [periplasm]

166. R 3 Hydroxy acid transport diffusion C160  extracellularperiplasm
   3 Hydroxyhexadecanoic acid [periplasm] -> 3 Hydroxyhexadecanoic acid [extracellular space]

167. R 3 Hydroxy acid transport diffusion C160  extracellularperiplasm
   3 Hydroxyhexadecanoic acid [extracellular space] -> 3 Hydroxyhexadecanoic acid [periplasm]

168. R 3 Hydroxy acid transport diffusion C40  extracellular to periplasm
   (R)-3-Hydroxybutanoate [periplasm] -> (R)-3-Hydroxybutanoate [extracellular space]

169. R 3 Hydroxy acid transport diffusion C40  extracellular to periplasm
   (R)-3-Hydroxybutanoate [extracellular space] -> (R)-3-Hydroxybutanoate [periplasm]

170. R 3 Hydroxy acid transport diffusion C50  extracellular to periplasm
   3 Hydroxypentanoic acid [periplasm] -> 3 Hydroxypentanoic acid [extracellular space]

171. R 3 Hydroxy acid transport diffusion C50  extracellular to periplasm
   3 Hydroxypentanoic acid [extracellular space] -> 3 Hydroxypentanoic acid [periplasm]

172. R 3 Hydroxy acid transport diffusion C60  extracellular to periplasm
   3 hydroxyhexanoic acid [periplasm] -> 3 hydroxyhexanoic acid [extracellular space]

173. R 3 Hydroxy acid transport diffusion C60  extracellular to periplasm
   3 hydroxyhexanoic acid [extracellular space] -> 3 hydroxyhexanoic acid [periplasm]

174. R 3 Hydroxy acid transport diffusion C70  extracellular to periplasm
   3 hydroxyheptanoic acid [periplasm] -> 3 hydroxyheptanoic acid [extracellular space]

175. R 3 Hydroxy acid transport diffusion C70  extracellular to periplasm
   3 hydroxyheptanoic acid [extracellular space] -> 3 hydroxyheptanoic acid [periplasm]

176. R 3 Hydroxy acid transport diffusion C80  extracellular to periplasm
   3 hydroxyoctanoic acid [periplasm] -> 3 hydroxyoctanoic acid [extracellular space]

177. R 3 Hydroxy acid transport diffusion C80  extracellular to periplasm
   3 hydroxyoctanoic acid [extracellular space] -> 3 hydroxyoctanoic acid [periplasm]

178. R 3 Hydroxy acid transport diffusion C90  extracellular to periplasm
   3 hydroxynonanoic acid [periplasm] -> 3 hydroxynonanoic acid [extracellular space]

179. R 3 Hydroxy acid transport diffusion C90  extracellular to periplasm
   3 hydroxynonanoic acid [extracellular space] -> 3 hydroxynonanoic acid [periplasm]

180. R 3 Hydroxyphenyl acid transport diffusion C100  extracellularperiplasm
   3 Hydroxy 10 phenyldecanoic acid [periplasm] -> 3 Hydroxy 10 phenyldecanoic acid [extracellular space]

181. R 3 Hydroxyphenyl acid transport diffusion C100  extracellularperiplasm
   3 Hydroxy 10 phenyldecanoic acid [extracellular space] -> 3 Hydroxy 10 phenyldecanoic acid [periplasm]

182. R 3 Hydroxyphenyl acid transport diffusion C40  extracellularperiplasm
   3 Hydroxyphenylbutanoic acid [periplasm] -> 3 Hydroxyphenylbutanoic acid [extracellular space]

183. R 3 Hydroxyphenyl acid transport diffusion C40  extracellularperiplasm
   3 Hydroxyphenylbutanoic acid [extracellular space] -> 3 Hydroxyphenylbutanoic acid [periplasm]

184. R 3 Hydroxyphenyl acid transport diffusion C50  extracellularperiplasm
   3 Hydroxy 5 phenylpentanoic acic [periplasm] -> 3 Hydroxy 5 phenylpentanoic acic [extracellular space]

185. R 3 Hydroxyphenyl acid transport diffusion C50  extracellularperiplasm
   3 Hydroxy 5 phenylpentanoic acic [extracellular space] -> 3 Hydroxy 5 phenylpentanoic acic [periplasm]

186. R 3 Hydroxyphenyl acid transport diffusion C60  extracellularperiplasm
   3 Hydroxy 6 phenylhexanoic acid [periplasm] -> 3 Hydroxy 6 phenylhexanoic acid [extracellular space]

187. R 3 Hydroxyphenyl acid transport diffusion C60  extracellularperiplasm
   3 Hydroxy 6 phenylhexanoic acid [extracellular space] -> 3 Hydroxy 6 phenylhexanoic acid [periplasm]

188. R 3 Hydroxyphenyl acid transport diffusion C70  extracellularperiplasm
   3 Hydroxy 7 phenylheptanoic acid [periplasm] -> 3 Hydroxy 7 phenylheptanoic acid [extracellular space]

189. R 3 Hydroxyphenyl acid transport diffusion C70  extracellularperiplasm
   3 Hydroxy 7 phenylheptanoic acid [extracellular space] -> 3 Hydroxy 7 phenylheptanoic acid [periplasm]

190. R 3 Hydroxyphenyl acid transport diffusion C80  extracellularperiplasm
   3 Hydroxy 8 phenyloctanoic acid [periplasm] -> 3 Hydroxy 8 phenyloctanoic acid [extracellular space]

191. R 3 Hydroxyphenyl acid transport diffusion C80  extracellularperiplasm
   3 Hydroxy 8 phenyloctanoic acid [extracellular space] -> 3 Hydroxy 8 phenyloctanoic acid [periplasm]

192. R 3 Hydroxyphenyl acid transport diffusion C90  extracellularperiplasm
   3 Hydroxy 9 phenylnonanoic acid [periplasm] -> 3 Hydroxy 9 phenylnonanoic acid [extracellular space]

193. R 3 Hydroxyphenyl acid transport diffusion C90  extracellularperiplasm
   3 Hydroxy 9 phenylnonanoic acid [extracellular space] -> 3 Hydroxy 9 phenylnonanoic acid [periplasm]

194. R 3 Hydroxyacetylthio acid transport diffusion C40  extracellularperiplasm
   3 Hydroxy 4 acetylthiobutanoic acid [periplasm] -> 3 Hydroxy 4 acetylthiobutanoic acid [extracellular space]

195. R 3 Hydroxyacetylthio acid transport diffusion C40  extracellularperiplasm
   3 Hydroxy 4 acetylthiobutanoic acid [extracellular space] -> 3 Hydroxy 4 acetylthiobutanoic acid [periplasm]

196. R 3 Hydroxyacetylthio acid transport diffusion C60  extracellularperiplasm
   3 Hydroxy 6acetylthiohexanoic acid [periplasm] -> 3 Hydroxy 6acetylthiohexanoic acid [extracellular space]

197. R 3 Hydroxyacetylthio acid transport diffusion C60  extracellularperiplasm
   3 Hydroxy 6acetylthiohexanoic acid [extracellular space] -> 3 Hydroxy 6acetylthiohexanoic acid [periplasm]

198. T4HCINNM transport via diffusion  extracellular to periplasm
   Trans 4 Hydroxycinnamate [extracellular space] -> Trans 4 Hydroxycinnamate [periplasm]
   MetaNetX MNXR104662

199. T4HCINNM transport via diffusion  extracellular to periplasm
   Trans 4 Hydroxycinnamate [periplasm] -> Trans 4 Hydroxycinnamate [extracellular space]

200. Toluene  outer membrane porin transport
   Toluene [extracellular space] -> Toluene [periplasm]
   Genes: pWW0_127
   MetaNetX MNXR104917

201. Toluene  outer membrane porin transport
   Toluene [periplasm] -> Toluene [extracellular space]

202. Uridine transport via diffusion (extracellular to periplasm)
   Uridine [extracellular space] -> Uridine [periplasm]
   Genes: PP_4291 or PP_4293
   MetaNetX MNXR105165

203. Uridine transport via diffusion (extracellular to periplasm)
   Uridine [periplasm] -> Uridine [extracellular space]

204. Vanillin transport via diffusion  extracellular to periplasm
   Vanillin [extracellular space] -> Vanillin [periplasm]
   Genes: galP-IV
   MetaNetX MNXR105193

205. Vanillin transport via diffusion  extracellular to periplasm
   Vanillin [periplasm] -> Vanillin [extracellular space]

206. Vanillate transport via diffusion  extracellular to periplasm
   Vanillate [extracellular space] -> Vanillate [periplasm]
   Genes: galP-IV or galP-II
   MetaNetX MNXR105194

207. Vanillate transport via diffusion  extracellular to periplasm
   Vanillate [periplasm] -> Vanillate [extracellular space]

208. 4 Hydroxypentanoate transport via diffusion
   4 Hydroxypentanoate [extracellular space] -> 4 Hydroxypentanoate [periplasm]

209. 4 Hydroxypentanoate transport via diffusion
   4 Hydroxypentanoate [periplasm] -> 4 Hydroxypentanoate [extracellular space]

210. 4 Oxopentanoate transport via diffusion
   4 Oxopentanoate [extracellular space] -> 4 Oxopentanoate [periplasm]

211. 4 Oxopentanoate transport via diffusion
   4 Oxopentanoate [periplasm] -> 4 Oxopentanoate [extracellular space]

212. N Acetylmethionine sulfoximine transport periplasm
   N Acetylmethionine sulfoximine [extracellular space] -> N Acetylmethionine sulfoximine [periplasm]

213. N Acetylmethionine sulfoximine transport periplasm
   N Acetylmethionine sulfoximine [periplasm] -> N Acetylmethionine sulfoximine [extracellular space]

214. N Acetylphosphinothricin transport periplasm
   N Acetylphosphinothricin [extracellular space] -> N Acetylphosphinothricin [periplasm]

215. N Acetylphosphinothricin transport periplasm
   N Acetylphosphinothricin [periplasm] -> N Acetylphosphinothricin [extracellular space]

216. D2ONE transport via diffusion extracellular to periplasm
   2 Decanone [extracellular space] -> 2 Decanone [periplasm]

217. D2ONE transport via diffusion extracellular to periplasm
   2 Decanone [periplasm] -> 2 Decanone [extracellular space]

218. D3ONE transport via diffusion extracellular to periplasm
   3 Decanone [extracellular space] -> 3 Decanone [periplasm]

219. D3ONE transport via diffusion extracellular to periplasm
   3 Decanone [periplasm] -> 3 Decanone [extracellular space]

220. D4ONE transport via diffusion extracellular to periplasm
   4 Decanone [extracellular space] -> 4 Decanone [periplasm]

221. D4ONE transport via diffusion extracellular to periplasm
   4 Decanone [periplasm] -> 4 Decanone [extracellular space]

222. Methionine sulfoximine transport periplasm
   Methionine sulfoximine [extracellular space] -> Methionine sulfoximine [periplasm]

223. Methionine sulfoximine transport periplasm
   Methionine sulfoximine [periplasm] -> Methionine sulfoximine [extracellular space]

224. N2ONE transport via diffusion extracellular to periplasm
   2 Nonanone [extracellular space] -> 2 Nonanone [periplasm]

225. N2ONE transport via diffusion extracellular to periplasm
   2 Nonanone [periplasm] -> 2 Nonanone [extracellular space]

226. L Phosphinothricin transport periplasm
   L Phosphinothricin [extracellular space] -> L Phosphinothricin [periplasm]

227. L Phosphinothricin transport periplasm
   L Phosphinothricin [periplasm] -> L Phosphinothricin [extracellular space]

228. UND2ONE transport via diffusion extracellular to periplasm
   2 Undecanone [extracellular space] -> 2 Undecanone [periplasm]

229. UND2ONE transport via diffusion extracellular to periplasm
   2 Undecanone [periplasm] -> 2 Undecanone [extracellular space]

230. D amino valeric acid transport via diffusion  extracellular to periplasm
   5-Aminopentanoate [extracellular space] -> 5-Aminopentanoate [periplasm]

231. D amino valeric acid transport via diffusion  extracellular to periplasm
   5-Aminopentanoate [periplasm] -> 5-Aminopentanoate [extracellular space]

232. L oxoproline transport via diffusion  extracellular
   5-Oxoproline [extracellular space] -> 5-Oxoproline [periplasm]

233. L oxoproline transport via diffusion  extracellular
   5-Oxoproline [periplasm] -> 5-Oxoproline [extracellular space]

234. Nicotinic acid transport
   6-Hydroxynicotinate [extracellular space] -> 6-Hydroxynicotinate [periplasm]
   Genes: nicP-II

235. Nicotinic acid transport
   6-Hydroxynicotinate [periplasm] -> 6-Hydroxynicotinate [extracellular space]

236. Acetoin transpor  external
   R Acetoin [extracellular space] -> R Acetoin [periplasm]

237. Acetoin transpor  external
   R Acetoin [periplasm] -> R Acetoin [extracellular space]

238. Adenosine transport via diffusion (extracellular to periplasm)
   Adenosine [extracellular space] -> Adenosine [periplasm]
   Genes: PP_4291 or PP_4293
   MetaNetX MNXR95460

239. Adenosine transport via diffusion (extracellular to periplasm)
   Adenosine [periplasm] -> Adenosine [extracellular space]

240. Copper  Ag  transport via diffusion  extracellular to periplasm
   Silver [extracellular space] -> Silver [periplasm]

241. Copper  Ag  transport via diffusion  extracellular to periplasm
   Silver [periplasm] -> Silver [extracellular space]

242. L Alaninylhistidine transport via diffusion  extracellular to periplasm
   L alaninylhistidine [extracellular space] -> L alaninylhistidine [periplasm]
   Genes: opdP

243. L Alaninylhistidine transport via diffusion  extracellular to periplasm
   L alaninylhistidine [periplasm] -> L alaninylhistidine [extracellular space]

244. L Alaninylleucine transport via diffusion  extracellular to periplasm
   L alaninylleucine [extracellular space] -> L alaninylleucine [periplasm]
   Genes: opdP

245. L Alaninylleucine transport via diffusion  extracellular to periplasm
   L alaninylleucine [periplasm] -> L alaninylleucine [extracellular space]

246. L Alaninylthreonine transport via diffusion  extracellular to periplasm
   L alaninylthreonine [extracellular space] -> L alaninylthreonine [periplasm]
   Genes: opdP

247. L Alaninylthreonine transport via diffusion  extracellular to periplasm
   L alaninylthreonine [periplasm] -> L alaninylthreonine [extracellular space]

248. L Alaninyltryptophan transport via diffusion  extracellular to periplasm
   L alaninyltryptophan [extracellular space] -> L alaninyltryptophan [periplasm]
   Genes: opdP

249. L Alaninyltryptophan transport via diffusion  extracellular to periplasm
   L alaninyltryptophan [periplasm] -> L alaninyltryptophan [extracellular space]

250. Beta alanyl L alanine transport via diffusion  extracellular to periplasm
   Beta alanylL alanine [extracellular space] -> Beta alanylL alanine [periplasm]
   Genes: opdP

251. Beta alanyl L alanine transport via diffusion  extracellular to periplasm
   Beta alanylL alanine [periplasm] -> Beta alanylL alanine [extracellular space]

252. Beta alanyl beta alanine transport via diffusion  extracellular to periplasm
   Beta alanyl beta alanine [extracellular space] -> Beta alanyl beta alanine [periplasm]
   Genes: opdP

253. Beta alanyl beta alanine transport via diffusion  extracellular to periplasm
   Beta alanyl beta alanine [periplasm] -> Beta alanyl beta alanine [extracellular space]

254. Beta alanyl L glycine transport via diffusion  extracellular to periplasm
   Beta alanylL glycine [extracellular space] -> Beta alanylL glycine [periplasm]
   Genes: opdP

255. Beta alanyl L glycine transport via diffusion  extracellular to periplasm
   Beta alanylL glycine [periplasm] -> Beta alanylL glycine [extracellular space]

256. L Histidinylglycine transport via diffusion  extracellular to periplasm
   Beta alanylL leucine [extracellular space] -> Beta alanylL leucine [periplasm]
   Genes: opdP

257. L Histidinylglycine transport via diffusion  extracellular to periplasm
   Beta alanylL leucine [periplasm] -> Beta alanylL leucine [extracellular space]

258. Biliverdin transport via diffusion  extracellular to periplasm
   Biliverdin cytosol [extracellular space] -> Biliverdin cytosol [periplasm]

259. Biliverdin transport via diffusion  extracellular to periplasm
   Biliverdin cytosol [periplasm] -> Biliverdin cytosol [extracellular space]

260. Beta Alaninamide transport via diffusion  extracellular to periplasm
   Beta Alaninamide [extracellular space] -> Beta Alaninamide [periplasm]
   Genes: opdP

261. Beta Alaninamide transport via diffusion  extracellular to periplasm
   Beta Alaninamide [periplasm] -> Beta Alaninamide [extracellular space]

262. Butanediol transporter  external
   R R 2 3 Butanediol [extracellular space] -> R R 2 3 Butanediol [periplasm]

263. Butanediol transporter  external
   R R 2 3 Butanediol [periplasm] -> R R 2 3 Butanediol [extracellular space]

264. 1 4 Diguanidinobutane transport via diffusion  extracellular to periplasm
   1 4 Diguanidinobutane [extracellular space] -> 1 4 Diguanidinobutane [periplasm]

265. 1 4 Diguanidinobutane transport via diffusion  extracellular to periplasm
   1 4 Diguanidinobutane [periplasm] -> 1 4 Diguanidinobutane [extracellular space]

266. Chorismate transport via diffusion  extracellular to periplasm
   Chorismate [extracellular space] -> Chorismate [periplasm]

267. Chorismate transport via diffusion  extracellular to periplasm
   Chorismate [periplasm] -> Chorismate [extracellular space]

268. Cinnamic acid transport  diffusion  extra organism
   Trans-Cinnamate [extracellular space] -> Trans-Cinnamate [periplasm]

269. Cinnamic acid transport  diffusion  extra organism
   Trans-Cinnamate [periplasm] -> Trans-Cinnamate [extracellular space]

270. Conyferyl alcohol transport via diffusion  extracellular to periplasm
   Coniferol [extracellular space] -> Coniferol [periplasm]
   MetaNetX MNXR96848

271. Conyferyl alcohol transport via diffusion  extracellular to periplasm
   Coniferol [periplasm] -> Coniferol [extracellular space]

272. Co transport via diffusion (extracellular to periplasm)
   Carbon monoxide [extracellular space] -> Carbon monoxide [periplasm]
   Genes: PP_s0001
   MetaNetX MNXR96863

273. Co transport via diffusion (extracellular to periplasm)
   Carbon monoxide [periplasm] -> Carbon monoxide [extracellular space]

274. D arginine transport via diffusion  extracellular to periplasm
   D-Arginine [extracellular space] -> D-Arginine [periplasm]

275. D arginine transport via diffusion  extracellular to periplasm
   D-Arginine [periplasm] -> D-Arginine [extracellular space]

276. D asparagine transport via diffusion  extracellular to periplasm
   D Asparagine [extracellular space] -> D Asparagine [periplasm]

277. D asparagine transport via diffusion  extracellular to periplasm
   D Asparagine [periplasm] -> D Asparagine [extracellular space]

278. D ornithine transport via diffusion  extracellular to periplasm
   D-Ornithine [extracellular space] -> D-Ornithine [periplasm]

279. D ornithine transport via diffusion  extracellular to periplasm
   D-Ornithine [periplasm] -> D-Ornithine [extracellular space]

280. D phenylalanine transport via diffusion  extracellular to periplasm
   D-phenylalanine [extracellular space] -> D-phenylalanine [periplasm]

281. D phenylalanine transport via diffusion  extracellular to periplasm
   D-phenylalanine [periplasm] -> D-phenylalanine [extracellular space]

282. D proline transport via diffusion  extracellular to periplasm
   D-Proline [extracellular space] -> D-Proline [periplasm]

283. D proline transport via diffusion  extracellular to periplasm
   D-Proline [periplasm] -> D-Proline [extracellular space]

284. D tyrosine transport via diffusion  extracellular to periplasm
   D Tyrosine [extracellular space] -> D Tyrosine [periplasm]

285. D tyrosine transport via diffusion  extracellular to periplasm
   D Tyrosine [periplasm] -> D Tyrosine [extracellular space]

286. D valine transport via diffusion  extracellular to periplasm
   D Valine [extracellular space] -> D Valine [periplasm]

287. D valine transport via diffusion  extracellular to periplasm
   D Valine [periplasm] -> D Valine [extracellular space]

288. 3-methylbutanoic acid transport via diffusion (extracellular to periplasm)
   3-Methylbutanoic acid [extracellular space] -> 3-Methylbutanoic acid [periplasm]
   MetaNetX MNXR94918

289. 3-methylbutanoic acid transport via diffusion (extracellular to periplasm)
   3-Methylbutanoic acid [periplasm] -> 3-Methylbutanoic acid [extracellular space]

290. 3OXOADPt LPAREN ex RPAREN
   3-Oxoadipate [extracellular space] -> 3-Oxoadipate [periplasm]
   MetaNetX MNXR94968

291. 3OXOADPt LPAREN ex RPAREN
   3-Oxoadipate [periplasm] -> 3-Oxoadipate [extracellular space]

292. Protocatechuate outher membrane transport
   3,4-Dihydroxybenzoate [extracellular space] -> 3,4-Dihydroxybenzoate [periplasm]
   Genes: pcaP
   MetaNetX MNXR94985

293. Protocatechuate outher membrane transport
   3,4-Dihydroxybenzoate [periplasm] -> 3,4-Dihydroxybenzoate [extracellular space]

294. 4-Hydroxybenzoate transport (extracellular)
   4-Hydroxybenzoate [extracellular space] -> 4-Hydroxybenzoate [periplasm]
   Genes: galP-II
   MetaNetX MNXR95013

295. 4-Hydroxybenzoate transport (extracellular)
   4-Hydroxybenzoate [periplasm] -> 4-Hydroxybenzoate [extracellular space]

296. Cis 4 hydroxy L proline transport  extracellular
   Cis 4 Hydroxy D proline [extracellular space] -> Cis 4 Hydroxy D proline [periplasm]

297. Cis 4 hydroxy L proline transport  extracellular
   Cis 4 Hydroxy D proline [periplasm] -> Cis 4 Hydroxy D proline [extracellular space]

298. Trans 4 hydroxy L proline transport  extracellular
   Trans 4 Hydroxy L proline [extracellular space] -> Trans 4 Hydroxy L proline [periplasm]

299. Trans 4 hydroxy L proline transport  extracellular
   Trans 4 Hydroxy L proline [periplasm] -> Trans 4 Hydroxy L proline [extracellular space]

Subsystem: Transport, Outer Membrane